BiGGr 562_46737: Transport, Inner Membrane (part 2 of 2)
Organism: Escherichia coli (genome 562.46737)
301 reactions and 265 genes.
The model file names no subsystems; reactions are grouped by the subsystem or pathway that their identifiers have in BiGG, VMH, KEGG or MetaCyc, so a group may be only a fragment of its pathway.

159. Na+/myo-inositol symporter (periplasm)
   myo-inositol [periplasm] + sodium(1+) [periplasm] -> myo-inositol [cytosol] + sodium(1+) [cytosol]
   Genes: BNDDDPBB_00061

160. L-methionine R-oxide transport via ABC system (periplasm)
   ATP(4-) [cytosol] + H2O [cytosol] + L-methionine (R)-S-oxide [periplasm] -> ADP(3-) [cytosol] + hydron [cytosol] + L-methionine (R)-S-oxide [cytosol] + phosphate [cytosol]

161. methanesulfonate transport via ABC system (periplasm)
   ATP(4-) [cytosol] + H2O [cytosol] + methanesulfonate [periplasm] -> ADP(3-) [cytosol] + hydron [cytosol] + methanesulfonate [cytosol] + phosphate [cytosol]
   Genes: BNDDDPBB_03665 and BNDDDPBB_03662 and BNDDDPBB_03664

162. maltose transport via ABC system (periplasm), EC 3.6.3.19
   ATP(4-) [cytosol] + H2O [cytosol] + maltose [periplasm] -> ADP(3-) [cytosol] + hydron [cytosol] + maltose [cytosol] + phosphate [cytosol]
   Genes: BNDDDPBB_05036 and BNDDDPBB_05034 and BNDDDPBB_05037 and BNDDDPBB_05035

163. Mannose-6-phosphate transport via phosphate antiport (periplasm)
   alpha-D-mannose 6-phosphate(2-) [periplasm] + 2 phosphate [cytosol] -> alpha-D-mannose 6-phosphate(2-) [cytosol] + 2 phosphate [periplasm]
   Genes: BNDDDPBB_00078

164. Cobinamide transport via ABC system (uptake, periplasm), EC 3.6.3.33
   ATP(4-) [cytosol] + cobinamide [periplasm] + H2O [cytosol] -> ADP(3-) [cytosol] + cobinamide [cytosol] + hydron [cytosol] + phosphate [cytosol]
   Genes: BNDDDPBB_02298 and BNDDDPBB_04528 and BNDDDPBB_02300

165. mannitol transport via PEP:Pyr PTS (periplasm)
   D-mannitol [periplasm] + phosphonatoenolpyruvate [cytosol] -> D-mannitol 1-phosphate(2-) [cytosol] + pyruvate [cytosol]
   Genes: (BNDDDPBB_01420 and BNDDDPBB_00201 and BNDDDPBB_01419) or (BNDDDPBB_01420 and BNDDDPBB_00876 and BNDDDPBB_00877 and BNDDDPBB_01419) or (BNDDDPBB_01420 and BNDDDPBB_01133 and BNDDDPBB_01136 and BNDDDPBB_01134 and BNDDDPBB_01419)

166. NMN permease (periplasm)
   NMN(-) [periplasm] -> NMN(-) [cytosol]
   Genes: BNDDDPBB_03900

167. Pantothenate sodium symporter (periplasm)
   sodium(1+) [periplasm] + (R)-pantothenate [periplasm] -> sodium(1+) [cytosol] + (R)-pantothenate [cytosol]
   Genes: BNDDDPBB_00564

168. L-proline transport via ABC system (periplasm)
   ATP(4-) [cytosol] + H2O [cytosol] + L-proline [periplasm] -> ADP(3-) [cytosol] + hydron [cytosol] + phosphate [cytosol] + L-proline [cytosol]
   Genes: BNDDDPBB_01160 and BNDDDPBB_01159 and BNDDDPBB_01158

169. Na+/Proline-L symporter (periplasm)
   sodium(1+) [periplasm] + L-proline [periplasm] -> sodium(1+) [cytosol] + L-proline [cytosol]
   Genes: BNDDDPBB_03435

170. putrescine transport via ABC system (periplasm), EC 3.6.3.31
   ATP(4-) [cytosol] + H2O [cytosol] + 1,4-butanediammonium [periplasm] -> ADP(3-) [cytosol] + hydron [cytosol] + phosphate [cytosol] + 1,4-butanediammonium [cytosol]
   Genes: (BNDDDPBB_03748 and BNDDDPBB_03747 and BNDDDPBB_03745 and BNDDDPBB_03746) or (BNDDDPBB_02545 and BNDDDPBB_02547 and BNDDDPBB_02546 and BNDDDPBB_02548) or (BNDDDPBB_03148 and BNDDDPBB_03147 and BNDDDPBB_03215 and BNDDDPBB_03216)

171. Adenosylcobalamin transport via ABC system (periplasm)
   cobamamide [periplasm] + ATP(4-) [cytosol] + H2O [cytosol] -> cobamamide [cytosol] + ADP(3-) [cytosol] + hydron [cytosol] + phosphate [cytosol]
   Genes: BNDDDPBB_02300 and BNDDDPBB_04528 and BNDDDPBB_02298

172. L-carnitine transport via ABC system (periplasm)
   ATP(4-) [cytosol] + (R)-carnitine [periplasm] + H2O [cytosol] -> ADP(3-) [cytosol] + (R)-carnitine [cytosol] + hydron [cytosol] + phosphate [cytosol]
   Genes: BNDDDPBB_01158 and BNDDDPBB_01160 and BNDDDPBB_01159

173. crotonobetaine transport via ABC system (periplasm)
   ATP(4-) [cytosol] + (E)-4-(trimethylammonio)but-2-enoate [periplasm] + H2O [cytosol] -> ADP(3-) [cytosol] + (E)-4-(trimethylammonio)but-2-enoate [cytosol] + hydron [cytosol] + phosphate [cytosol]
   Genes: BNDDDPBB_01159 and BNDDDPBB_01160 and BNDDDPBB_01158

174. D-ribose transport via ABC system (periplasm), EC 3.6.3.17
   ATP(4-) [cytosol] + H2O [cytosol] + D-ribofuranose [periplasm] -> ADP(3-) [cytosol] + hydron [cytosol] + phosphate [cytosol] + D-ribofuranose [cytosol]
   Genes: (BNDDDPBB_04836 and BNDDDPBB_04838 and BNDDDPBB_04837 and BNDDDPBB_04835) or (BNDDDPBB_05340 and BNDDDPBB_05339 and BNDDDPBB_05341 and BNDDDPBB_05342)

175. Glycerol-3-phosphate : phosphate antiporter (periplasm)
   sn-glycerol 3-phosphate(2-) [periplasm] + phosphate [cytosol] -> sn-glycerol 3-phosphate(2-) [cytosol] + phosphate [periplasm]
   Genes: BNDDDPBB_01591

176. glycolate transport via sodium symport (periplasm)
   glycolate [periplasm] + sodium(1+) [periplasm] -> glycolate [cytosol] + sodium(1+) [cytosol]
   Genes: BNDDDPBB_05002

177. glycerol transport via channel (periplasm)
   glycerol [cytosol] <-> glycerol [periplasm]
   Genes: BNDDDPBB_05157

178. H2O transport via diffusion (periplasm)
   H2O [periplasm] <-> H2O [cytosol]
   Genes: BNDDDPBB_03721

179. L-glutamine transport via ABC system (periplasm), EC 3.6.3.21
   ATP(4-) [cytosol] + L-glutamine [periplasm] + H2O [cytosol] -> ADP(3-) [cytosol] + L-glutamine [cytosol] + hydron [cytosol] + phosphate [cytosol]
   Genes: BNDDDPBB_03795 and BNDDDPBB_03797 and BNDDDPBB_03796

180. L-glutamate transport via ABC system (periplasm), EC 3.6.3.21
   ATP(4-) [cytosol] + L-glutamate(1-) [periplasm] + H2O [cytosol] -> ADP(3-) [cytosol] + L-glutamate(1-) [cytosol] + hydron [cytosol] + phosphate [cytosol]
   Genes: BNDDDPBB_03998 and BNDDDPBB_03996 and BNDDDPBB_03997 and BNDDDPBB_03999

181. L-histidine transport via ABC system (periplasm), EC 3.6.3.21
   ATP(4-) [cytosol] + H2O [cytosol] + L-histidine zwitterion [periplasm] -> ADP(3-) [cytosol] + hydron [cytosol] + L-histidine zwitterion [cytosol] + phosphate [cytosol]
   Genes: BNDDDPBB_01524 and BNDDDPBB_01525 and BNDDDPBB_01523 and BNDDDPBB_01522

182. Na+/glutamate symport (periplasm)
   L-glutamate(1-) [periplasm] + sodium(1+) [periplasm] -> L-glutamate(1-) [cytosol] + sodium(1+) [cytosol]
   Genes: BNDDDPBB_00146

183. Glyceraldehyde facilitated diffusion (periplasm)
   D-glyceraldehyde [periplasm] <-> D-glyceraldehyde [cytosol]
   Genes: BNDDDPBB_05157

184. D-glucose transport via PEP:Pyr PTS (periplasm)
   D-glucopyranose [periplasm] + phosphonatoenolpyruvate [cytosol] -> D-glucopyranose 6-phosphate(2-) [cytosol] + pyruvate [cytosol]
   Genes: (BNDDDPBB_02392 and BNDDDPBB_01420 and BNDDDPBB_01418 and BNDDDPBB_01419) or (BNDDDPBB_03236 and BNDDDPBB_01419 and BNDDDPBB_01420 and BNDDDPBB_01418) or (BNDDDPBB_02189 and BNDDDPBB_01420 and BNDDDPBB_02190 and BNDDDPBB_02191 and BNDDDPBB_01419)

185. Urea transport via facilitate diffusion (periplasm)
   carbamimidic acid [periplasm] <-> carbamimidic acid [cytosol]
   Genes: BNDDDPBB_05157

186. sn-Glycerol 3-phosphate transport via ABC system (periplasm), EC 3.6.3.20
   ATP(4-) [cytosol] + sn-glycerol 3-phosphate(2-) [periplasm] + H2O [cytosol] -> ADP(3-) [cytosol] + sn-glycerol 3-phosphate(2-) [cytosol] + hydron [cytosol] + phosphate [cytosol]
   Genes: BNDDDPBB_00386 and BNDDDPBB_00387 and BNDDDPBB_00385 and BNDDDPBB_00388

187. D-galactose transport via ABC system (periplasm), EC 3.6.3.17
   ATP(4-) [cytosol] + alpha-D-galactose [periplasm] + H2O [cytosol] -> ADP(3-) [cytosol] + alpha-D-galactose [cytosol] + hydron [cytosol] + phosphate [cytosol]
   Genes: (BNDDDPBB_01680 and BNDDDPBB_01679 and BNDDDPBB_01678) or (BNDDDPBB_04838 and BNDDDPBB_04836 and BNDDDPBB_04837 and BNDDDPBB_04835)

188. arsenite efflux via ATP hydrolysis (periplasm), EC 3.6.3.16
   arsenite(3-) [cytosol] + ATP(4-) [cytosol] + H2O [cytosol] -> ADP(3-) [cytosol] + arsenite(3-) [periplasm] + hydron [cytosol] + phosphate [cytosol]
   Genes: BNDDDPBB_00308

189. cellobiose transport via PEP:Pyr PTS
   cellobiose [extracellular space] + phosphonatoenolpyruvate [cytosol] -> 6-phosphonato-beta-D-glucosyl-(1->4)-D-glucose(2-) [cytosol] + pyruvate [cytosol]
   Genes: (BNDDDPBB_01122 and BNDDDPBB_01419 and BNDDDPBB_01420) or (BNDDDPBB_01419 and BNDDDPBB_02272 and BNDDDPBB_02273 and BNDDDPBB_02274 and BNDDDPBB_01420)

190. D-mannose transport via PEP:Pyr PTS (periplasm)
   D-mannopyranose [periplasm] + phosphonatoenolpyruvate [cytosol] -> alpha-D-mannose 6-phosphate(2-) [cytosol] + pyruvate [cytosol]
   Genes: BNDDDPBB_02189 and BNDDDPBB_02190 and BNDDDPBB_02191 and BNDDDPBB_01419 and BNDDDPBB_01420

191. maltose transport via PEP:Pyr PTS (periplasm)
   maltose [periplasm] + phosphonatoenolpyruvate [cytosol] -> alpha-maltose 6'-phosphate(2-) [cytosol] + pyruvate [cytosol]
   Genes: BNDDDPBB_02392 and BNDDDPBB_01418 and BNDDDPBB_01420 and BNDDDPBB_01419

192. D-cysteine uptake via ABC system (periplasm)
   ATP(4-) [cytosol] + D-cysteine zwitterion [periplasm] + H2O [cytosol] -> ADP(3-) [cytosol] + D-cysteine zwitterion [cytosol] + hydron [cytosol] + phosphate [cytosol]

193. D-glucose transport via ABC system (periplasm), EC 3.6.3.17
   ATP(4-) [cytosol] + D-glucopyranose [periplasm] + H2O [cytosol] -> ADP(3-) [cytosol] + D-glucopyranose [cytosol] + hydron [cytosol] + phosphate [cytosol]
   Genes: BNDDDPBB_01679 and BNDDDPBB_01680 and BNDDDPBB_01678

194. O-Acetyl-L-serine export via facilitated transport
   O-acetyl-L-serine [cytosol] -> O-acetyl-L-serine [periplasm]
   Genes: BNDDDPBB_01259 or BNDDDPBB_02644

195. sn-glycerol-3-phosphoglycerol transport via ABC system (periplasm)
   ATP(4-) [cytosol] + sn-glycero-3-phosphoglycerol(1-) [periplasm] + H2O [cytosol] -> ADP(3-) [cytosol] + sn-glycero-3-phosphoglycerol(1-) [cytosol] + hydron [cytosol] + phosphate [cytosol]
   Genes: BNDDDPBB_00388 and BNDDDPBB_00387 and BNDDDPBB_00385 and BNDDDPBB_00386

196. sn-glycerol-3-phosphoethanolamine transport via ABC system (periplasm)
   ATP(4-) [cytosol] + 1-(sn-glycero-3-O-phosphonato)-1D-myo-inositol [periplasm] + H2O [cytosol] -> ADP(3-) [cytosol] + 1-(sn-glycero-3-O-phosphonato)-1D-myo-inositol [cytosol] + hydron [cytosol] + phosphate [cytosol]
   Genes: BNDDDPBB_00388 and BNDDDPBB_00387 and BNDDDPBB_00385 and BNDDDPBB_00386

197. sn-glycerol-3-phosphoserine transport via ABC system (periplasm)
   ATP(4-) [cytosol] + sn-glycero-3-phosphoserine(1-) [periplasm] + H2O [cytosol] -> ADP(3-) [cytosol] + sn-glycero-3-phosphoserine(1-) [cytosol] + hydron [cytosol] + phosphate [cytosol]
   Genes: BNDDDPBB_00388 and BNDDDPBB_00387 and BNDDDPBB_00385 and BNDDDPBB_00386

198. phosphatidate transport via ABC system (n-C16:0, periplasm)
   ATP(4-) [cytosol] + H2O [cytosol] + 1,2-dihexadecanoyl-sn-glycerol-3-phosphate(2-) [cytosol] -> ADP(3-) [cytosol] + hydron [cytosol] + 1,2-dihexadecanoyl-sn-glycerol-3-phosphate(2-) [periplasm] + phosphate [cytosol]
   Genes: BNDDDPBB_03684

199. D-alanyl-D-alanine (DalaDala) transport via ABC system (periplasm)
   D-alanyl-D-alanine zwitterion [periplasm] + ATP(4-) [cytosol] + H2O [cytosol] -> ADP(3-) [cytosol] + D-alanyl-D-alanine zwitterion [cytosol] + hydron [cytosol] + phosphate [cytosol]
   Genes: (BNDDDPBB_00254 and BNDDDPBB_00256 and BNDDDPBB_00255 and BNDDDPBB_00258 and BNDDDPBB_00257) or (BNDDDPBB_02596 and BNDDDPBB_02595 and BNDDDPBB_02592 and BNDDDPBB_02594 and BNDDDPBB_02593)

200. sn-glycerol-3-phosphoethanolamine transport via ABC system (periplasm)
   ATP(4-) [cytosol] + glycerophosphatidylethanolamine [periplasm] + H2O [cytosol] -> ADP(3-) [cytosol] + glycerophosphatidylethanolamine [cytosol] + hydron [cytosol] + phosphate [cytosol]
   Genes: BNDDDPBB_00388 and BNDDDPBB_00387 and BNDDDPBB_00385 and BNDDDPBB_00386

201. sn-glycerol-3-phosphocholine transport via ABC system (periplasm)
   ATP(4-) [cytosol] + choline alfoscerate [periplasm] + H2O [cytosol] -> ADP(3-) [cytosol] + choline alfoscerate [cytosol] + hydron [cytosol] + phosphate [cytosol]
   Genes: BNDDDPBB_00388 and BNDDDPBB_00387 and BNDDDPBB_00385 and BNDDDPBB_00386

202. 1,2 diacylglycerol transport via flipping (periplasm to cytoplasm, n-C14:1)
   1,2-di-(7Z-tetradecenoyl)-sn-glycerol [periplasm] -> 1,2-di-(7Z-tetradecenoyl)-sn-glycerol [cytosol]

203. L-Prolinylglycine (Pro-Gly) transport via ABC system (periplasm)
   ATP(4-) [cytosol] + H2O [cytosol] + L-prolinylglycine zwitterion [periplasm] -> ADP(3-) [cytosol] + hydron [cytosol] + phosphate [cytosol] + L-prolinylglycine zwitterion [cytosol]
   Genes: BNDDDPBB_00254 and BNDDDPBB_00256 and BNDDDPBB_00258 and BNDDDPBB_00257 and BNDDDPBB_00255

204. Fructose transport via PEP:Pyr PTS (f6p generating) (periplasm)
   beta-D-fructofuranose [periplasm] + phosphonatoenolpyruvate [cytosol] -> beta-D-fructofuranose 6-phosphate(2-) [cytosol] + pyruvate [cytosol]
   Genes: BNDDDPBB_02190 and BNDDDPBB_02191 and BNDDDPBB_01419 and BNDDDPBB_02189 and BNDDDPBB_01420

205. Glucose-6-phosphate transport via phosphate antiport (periplasm)
   D-glucopyranose 6-phosphate(2-) [periplasm] + 2 phosphate [cytosol] -> D-glucopyranose 6-phosphate(2-) [cytosol] + 2 phosphate [periplasm]
   Genes: BNDDDPBB_00078

206. (S)-Propane-1,2-diol facilitated transport (periplasm)
   (S)-propane-1,2-diol [periplasm] <-> (S)-propane-1,2-diol [cytosol]

207. D-glucosamine transport via PEP:Pyr PTS (periplasm)
   2-ammonio-2-deoxy-D-glucopyranose [periplasm] + phosphonatoenolpyruvate [cytosol] -> alpha-D-glucosamine 6-phosphate(1-) [cytosol] + pyruvate [cytosol]
   Genes: BNDDDPBB_01420 and BNDDDPBB_01419 and BNDDDPBB_02189 and BNDDDPBB_02191 and BNDDDPBB_02190

208. (R)-Propane-1,2-diol facilitated transport (periplasm)
   (R)-propane-1,2-diol [periplasm] <-> (R)-propane-1,2-diol [cytosol]

209. KDO(2)-lipid IV A transport via ABC system (periplasm)
   ATP(4-) [cytosol] + H2O [cytosol] + (KDO)2-lipid IVA(6-) [cytosol] -> ADP(3-) [cytosol] + hydron [cytosol] + (KDO)2-lipid IVA(6-) [periplasm] + phosphate [cytosol]
   Genes: BNDDDPBB_03684

210. Fructose-6-phosphate transport via phosphate antiport (periplasm)
   beta-D-fructofuranose 6-phosphate(2-) [periplasm] + 2 phosphate [cytosol] -> beta-D-fructofuranose 6-phosphate(2-) [cytosol] + 2 phosphate [periplasm]
   Genes: BNDDDPBB_00078

211. propanal transport via channel (periplasm)
   propanal [cytosol] <-> propanal [periplasm]

212. D-Glucosamine 6-phosphate transport via phosphate antiport (periplasm)
   alpha-D-glucosamine 6-phosphate(1-) [periplasm] + 2 phosphate [cytosol] -> alpha-D-glucosamine 6-phosphate(1-) [cytosol] + 2 phosphate [periplasm]
   Genes: BNDDDPBB_00078

213. phosphatidylethanolamine transport via ABC system (n-C16:0, periplasm)
   ATP(4-) [cytosol] + H2O [cytosol] + 1,2-dihexadecanoyl-sn-glycero-3-phosphoethanolamine zwitterion [cytosol] -> ADP(3-) [cytosol] + hydron [cytosol] + 1,2-dihexadecanoyl-sn-glycero-3-phosphoethanolamine zwitterion [periplasm] + phosphate [cytosol]
   Genes: BNDDDPBB_03684

214. 1,2 diacylglycerol transport via flipping (periplasm to cytoplasm, n-C14:0)
   1,2 ditetradecanoylglycerol [periplasm] -> 1,2 ditetradecanoylglycerol [cytosol]

215. 1,2 diacylglycerol transport via flipping (periplasm to cytoplasm, n-C16:0)
   1,2-dipalmitoyl-sn-glycerol [periplasm] -> 1,2-dipalmitoyl-sn-glycerol [cytosol]

216. 1,2 diacylglycerol transport via flipping (periplasm to cytoplasm, n-C18:0)
   1,2-dioctadecanoyl-sn-glycerol [periplasm] -> 1,2-dioctadecanoyl-sn-glycerol [cytosol]

217. phosphatidate transport via ABC system (n-C14:0, periplasm)
   ATP(4-) [cytosol] + H2O [cytosol] + 1,2-dimyrsitoylphosphatidate(2-) [cytosol] -> ADP(3-) [cytosol] + hydron [cytosol] + 1,2-dimyrsitoylphosphatidate(2-) [periplasm] + phosphate [cytosol]
   Genes: BNDDDPBB_03684

218. 1,2 diacylglycerol transport via flipping (periplasm to cytoplasm, n-C12:0)
   1,2-dilauroyl-sn-glycerol [periplasm] -> 1,2-dilauroyl-sn-glycerol [cytosol]

219. 2-Acyl-sn-glycero-3-phosphoethanolamine (n-C14:0) transporter via facilitated diffusion (periplasm)
   PE(0:0/14:0) [periplasm] -> PE(0:0/14:0) [cytosol]
   Genes: BNDDDPBB_00996

220. 2-Acyl-sn-glycero-3-phosphoethanolamine (n-C16:0) transporter via facilitated diffusion (periplasm)
   2-hexadecanoyl-sn-glycero-3-phosphoethanolamine zwitterion [periplasm] -> 2-hexadecanoyl-sn-glycero-3-phosphoethanolamine zwitterion [cytosol]
   Genes: BNDDDPBB_00996

221. 2-Acyl-sn-glycero-3-phosphoethanolamine (n-C18:0) transporter via facilitated diffusion (periplasm)
   2-octadecanoyl-sn-glycero-3-phosphoethanolamine [periplasm] -> 2-octadecanoyl-sn-glycero-3-phosphoethanolamine [cytosol]
   Genes: BNDDDPBB_00996

222. phosphatidylethanolamine transport via ABC system (n-C18:0, periplasm)
   ATP(4-) [cytosol] + H2O [cytosol] + 1,2-distearoylphosphatidylethanolamine zwitterion [cytosol] -> ADP(3-) [cytosol] + hydron [cytosol] + 1,2-distearoylphosphatidylethanolamine zwitterion [periplasm] + phosphate [cytosol]
   Genes: BNDDDPBB_03684

223. L-Cysteinylglycine (Cys-Gly) transport via ABC system (periplasm)
   ATP(4-) [cytosol] + L-cysteinylglycine zwitterion [periplasm] + H2O [cytosol] -> ADP(3-) [cytosol] + L-cysteinylglycine zwitterion [cytosol] + hydron [cytosol] + phosphate [cytosol]
   Genes: BNDDDPBB_00254 and BNDDDPBB_00256 and BNDDDPBB_00255 and BNDDDPBB_00258 and BNDDDPBB_00257

224. 1,2 diacylglycerol transport via flipping (periplasm to cytoplasm, n-C16:1)
   1,2-di-palmitoleoyl-2-sn-glycerol [periplasm] -> 1,2-di-palmitoleoyl-2-sn-glycerol [cytosol]

225. 1,2 diacylglycerol transport via flipping (periplasm to cytoplasm, n-C18:1)
   1,2-di-[(11Z)-octadecenoyl]glycerol [periplasm] -> 1,2-di-[(11Z)-octadecenoyl]glycerol [cytosol]

226. Na+/Propionate symporter (periplasm)
   sodium(1+) [periplasm] + propionate [periplasm] -> sodium(1+) [cytosol] + propionate [cytosol]
   Genes: BNDDDPBB_03435

227. D-xylonate reversible tranposrt (periplasm)
   D-xylonate [periplasm] <-> D-xylonate [cytosol]

228. 2-Deoxy-D-glucose transport via PEP:Pyr PTS (periplasm)
   2-deoxy-D-glucopyranose [periplasm] + phosphonatoenolpyruvate [cytosol] -> 2-deoxy-D-glucopyranose 6-phosphate(2-) [cytosol] + pyruvate [cytosol]
   Genes: BNDDDPBB_01420 and BNDDDPBB_02191 and BNDDDPBB_02189 and BNDDDPBB_01419 and BNDDDPBB_02190

229. arbutin transport via PEP:Pyr PTS (periplasm)
   hydroquinone O-beta-D-glucopyranoside [periplasm] + phosphonatoenolpyruvate [cytosol] -> arbutin 6-phosphate(2-) [cytosol] + pyruvate [cytosol]
   Genes: BNDDDPBB_01122 and BNDDDPBB_01419 and BNDDDPBB_01420

230. pyridoxal import
   pyridoxal [periplasm] -> pyridoxal [cytosol]

231. pyridoxine import
   pyridoxine [periplasm] -> pyridoxine [cytosol]

232. pyridoxamine import
   pyridoxaminium(1+) [periplasm] -> pyridoxaminium(1+) [cytosol]

233. chitobiose transport via PEP:Pyr PTS (periplasm)
   N,N'-diacetylchitobiose [periplasm] + phosphonatoenolpyruvate [cytosol] -> diacetylchitobiose-6'-phosphate(2-) [cytosol] + pyruvate [cytosol]
   Genes: BNDDDPBB_02272 and BNDDDPBB_02273 and BNDDDPBB_02274 and BNDDDPBB_01420 and BNDDDPBB_01419

234. F- efflux transport
   fluoride [cytosol] -> fluoride [periplasm]
   Genes: BNDDDPBB_04028

235. 2,3-dihydroxypropane 1-sulfonate transporter
   3-sulfopropanediol(1-) [cytosol] -> 3-sulfopropanediol(1-) [periplasm]
   Genes: BNDDDPBB_05213

236. sulfoquinovose transporter
   6-sulfo-alpha-D-quinovose(1-) [periplasm] -> 6-sulfo-alpha-D-quinovose(1-) [cytosol]
   Genes: BNDDDPBB_05214

237. Quinate transport (periplasm)
   (-)-quinic acid [periplasm] <-> (-)-quinic acid [cytosol]

238. sn-Glycerol 2-phosphate transport via ABC system (periplasm)
   ATP(4-) [cytosol] + glycerol 2-phosphate(2-) [periplasm] + H2O [cytosol] -> ADP(3-) [cytosol] + glycerol 2-phosphate(2-) [cytosol] + hydron [cytosol] + phosphate [cytosol]
   Genes: BNDDDPBB_00388 and BNDDDPBB_00385 and BNDDDPBB_00387 and BNDDDPBB_00386

239. cystine efflux transport
   L-cystine [cytosol] -> L-cystine [periplasm]
   Genes: BNDDDPBB_05135

240. pseudouridine transport via permease
   pseudouridine [periplasm] -> pseudouridine [cytosol]
   Genes: BNDDDPBB_01664

241. Methane Transport(periplasm)
   methane [cytosol] -> methane [periplasm]

242. copper transport out via permease (no H+)
   copper(1+) [cytosol] -> copper(1+) [periplasm]
   Genes: BNDDDPBB_00530 or BNDDDPBB_04174 or BNDDDPBB_02816 or BNDDDPBB_04078 or BNDDDPBB_04906 or BNDDDPBB_00890 or BNDDDPBB_03798

243. CO2 transporter via diffusion (periplasm)
   CO2 [periplasm] <-> CO2 [cytosol]
   Genes: none (spontaneous)

244. acetaldehyde reversible transport (periplasm)
   acetaldehyde [periplasm] <-> acetaldehyde [cytosol]
   Genes: none (spontaneous)

245. formaldehyde transport via diffusion (periplasm)
   formaldehyde [periplasm] <-> formaldehyde [cytosol]
   Genes: none (spontaneous)

246. h2s transport (periplasm)
   hydrogen sulfide [cytosol] -> hydrogen sulfide [periplasm]
   Genes: none (spontaneous)

247. hydrogen transport diffusion (periplasm)
   dihydrogen [periplasm] <-> dihydrogen [cytosol]
   Genes: none (spontaneous)

248. Methanol reversible transport via diffusion (periplasm)
   methanol [periplasm] <-> methanol [cytosol]
   Genes: none (spontaneous)

249. ethanol reversible transport via diffusion (periplasm)
   ethanol [periplasm] <-> ethanol [cytosol]
   Genes: none (spontaneous)

250. Dimethyl sulfoxide transport via diffusion (periplasm)
   dimethyl sulfoxide [periplasm] <-> dimethyl sulfoxide [cytosol]
   Genes: none (spontaneous)

251. D-allose transport via ABC system (periplasm)
   aldehydo-D-allose [periplasm] + ATP(4-) [cytosol] + H2O [cytosol] -> ADP(3-) [cytosol] + aldehydo-D-allose [cytosol] + hydron [cytosol] + phosphate [cytosol]
   Genes: GAP

252. 2-O-alpha-mannosyl-D-glycerate transport via PEP:Pyr PTS (periplasm)
   2-(alpha-D-mannosyl)-D-glycerate [periplasm] + phosphonatoenolpyruvate [cytosol] -> 2-O-(6-phospho-alpha-D-mannosyl)-D-glycerate [cytosol] + pyruvate [cytosol]
   Genes: GAP

253. Galactitol transport via PEP:Pyr PTS (periplasm)
   galactitol [periplasm] + phosphonatoenolpyruvate [cytosol] -> galactitol 1-phosphate(2-) [cytosol] + pyruvate [cytosol]
   Genes: GAP

254. Na+/ 2,3-Dioxo-L-gulonate symport (periplasm)
   2,3-diketogulonate [periplasm] + sodium(1+) [periplasm] -> 2,3-diketogulonate [cytosol] + sodium(1+) [cytosol]
   Genes: GAP

255. methylpshophonic acid abc transporter
   ATP(4-) [cytosol] + H2O [cytosol] + methylphosphonate(1-) [periplasm] -> ADP(3-) [cytosol] + hydron [cytosol] + methylphosphonate(1-) [cytosol] + phosphate [cytosol]
   Genes: GAP

256. L-valine transport via ABC system (periplasm)
   ATP(4-) [cytosol] + H2O [cytosol] + L-valine zwitterion [periplasm] -> ADP(3-) [cytosol] + hydron [cytosol] + phosphate [cytosol] + L-valine zwitterion [cytosol]
   Genes: BNDDDPBB_00380 and BNDDDPBB_00381 and BNDDDPBB_00375 and BNDDDPBB_00382 and BNDDDPBB_00383

257. L-valine transport out via proton antiport (periplasm)
   hydron [periplasm] + L-valine zwitterion [cytosol] -> hydron [cytosol] + L-valine zwitterion [periplasm]
   Genes: (BNDDDPBB_01155 and BNDDDPBB_01156) or BNDDDPBB_04924

258. L-valine reversible transport via proton symport (periplasm)
   hydron [periplasm] + L-valine zwitterion [periplasm] -> hydron [cytosol] + L-valine zwitterion [cytosol]
   Genes: BNDDDPBB_04241

259. L-alanine transport via ABC system (periplasm)
   L-alanine [periplasm] + ATP(4-) [cytosol] + H2O [cytosol] -> ADP(3-) [cytosol] + L-alanine [cytosol] + hydron [cytosol] + phosphate [cytosol]
   Genes: BNDDDPBB_00383 and BNDDDPBB_00381 and BNDDDPBB_00382 and BNDDDPBB_00375 and BNDDDPBB_00380

260. L-alanine export via facilited diffusion
   L-alanine [cytosol] -> L-alanine [periplasm]
   Genes: BNDDDPBB_01169

261. L-alanine transport in via sodium symport (periplasm)
   L-alanine [periplasm] + sodium(1+) [periplasm] -> L-alanine [cytosol] + sodium(1+) [cytosol]
   Genes: BNDDDPBB_04678

262. L-alanine transport in via proton symport (periplasm)
   L-alanine [periplasm] + hydron [periplasm] -> L-alanine [cytosol] + hydron [cytosol]
   Genes: BNDDDPBB_04856 or BNDDDPBB_04935

263. L-cysteine uptake via ABC system (periplasm), EC 3.6.3.21
   ATP(4-) [cytosol] + L-cysteine zwitterion [periplasm] + H2O [cytosol] -> ADP(3-) [cytosol] + L-cysteine zwitterion [cytosol] + hydron [cytosol] + phosphate [cytosol]
   Genes: BNDDDPBB_02059 and BNDDDPBB_02057 and BNDDDPBB_02060

264. L-cysteine export via ABC system (cytoplasm to periplasm), EC 3.6.3.21
   ATP(4-) [cytosol] + L-cysteine zwitterion [cytosol] + H2O [cytosol] -> ADP(3-) [cytosol] + L-cysteine zwitterion [periplasm] + hydron [cytosol] + phosphate [cytosol]
   Genes: BNDDDPBB_03709 and BNDDDPBB_03710

265. L-cysteine export via facilitated transport
   L-cysteine zwitterion [cytosol] -> L-cysteine zwitterion [periplasm]
   Genes: BNDDDPBB_01259 or BNDDDPBB_02644

266. L-leucine transport via ABC system (periplasm)
   ATP(4-) [cytosol] + H2O [cytosol] + L-leucine zwitterion [periplasm] -> ADP(3-) [cytosol] + hydron [cytosol] + L-leucine zwitterion [cytosol] + phosphate [cytosol]
   Genes: (BNDDDPBB_00382 and BNDDDPBB_00375 and BNDDDPBB_00380 and BNDDDPBB_00383 and BNDDDPBB_00381) or (BNDDDPBB_00379 and BNDDDPBB_00381 and BNDDDPBB_00382 and BNDDDPBB_00380 and BNDDDPBB_00383)

267. L-leucine transport out via proton antiport (periplasm)
   hydron [periplasm] + L-leucine zwitterion [cytosol] -> hydron [cytosol] + L-leucine zwitterion [periplasm]
   Genes: BNDDDPBB_02211 or BNDDDPBB_04924

268. L-leucine reversible transport via proton symport (periplasm)
   hydron [periplasm] + L-leucine zwitterion [periplasm] -> hydron [cytosol] + L-leucine zwitterion [cytosol]
   Genes: BNDDDPBB_04241

269. L-methionine transport via ABC system (periplasm)
   ATP(4-) [cytosol] + H2O [cytosol] + L-methionine [periplasm] -> ADP(3-) [cytosol] + hydron [cytosol] + L-methionine [cytosol] + phosphate [cytosol]
   Genes: BNDDDPBB_04488 and BNDDDPBB_04489 and BNDDDPBB_04487

270. L-methionine tranport out via proton antiport (periplasm)
   hydron [periplasm] + L-methionine [cytosol] -> hydron [cytosol] + L-methionine [periplasm]
   Genes: BNDDDPBB_02211 or BNDDDPBB_04924

271. L-serine via sodium symport (periplasm)
   sodium(1+) [periplasm] + L-serine [periplasm] -> sodium(1+) [cytosol] + L-serine [cytosol]
   Genes: BNDDDPBB_00724

272. L-serine export via facilitated transport
   L-serine [cytosol] -> L-serine [periplasm]
   Genes: BNDDDPBB_02644

273. L-serine reversible transport via proton symport (periplasm)
   hydron [periplasm] + L-serine [periplasm] -> hydron [cytosol] + L-serine [cytosol]
   Genes: BNDDDPBB_01036 or BNDDDPBB_00699

274. L-isoleucine transport via ABC system (periplasm)
   ATP(4-) [cytosol] + H2O [cytosol] + L-isoleucine zwitterion [periplasm] -> ADP(3-) [cytosol] + hydron [cytosol] + L-isoleucine zwitterion [cytosol] + phosphate [cytosol]
   Genes: BNDDDPBB_00381 and BNDDDPBB_00382 and BNDDDPBB_00375 and BNDDDPBB_00380 and BNDDDPBB_00383

275. L-isoleucine transport out via proton antiport (periplasm)
   hydron [periplasm] + L-isoleucine zwitterion [cytosol] -> hydron [cytosol] + L-isoleucine zwitterion [periplasm]
   Genes: BNDDDPBB_04924

276. L-isoleucine reversible transport via proton symport (periplasm)
   hydron [periplasm] + L-isoleucine zwitterion [periplasm] -> hydron [cytosol] + L-isoleucine zwitterion [cytosol]
   Genes: BNDDDPBB_04241

277. spermidine transport via ABC system (periplasm), EC 3.6.3.31
   ATP(4-) [cytosol] + H2O [cytosol] + spermidine(3+) [periplasm] -> ADP(3-) [cytosol] + hydron [cytosol] + phosphate [cytosol] + spermidine(3+) [cytosol]
   Genes: (BNDDDPBB_03216 and BNDDDPBB_03148 and BNDDDPBB_03215 and BNDDDPBB_03147) or (BNDDDPBB_02548 and BNDDDPBB_02547 and BNDDDPBB_02546 and BNDDDPBB_02545)

278. spermidine transport out via proton antiport (periplasm)
   hydron [periplasm] + spermidine(3+) [cytosol] -> hydron [cytosol] + spermidine(3+) [periplasm]
   Genes: BNDDDPBB_02415 and BNDDDPBB_02416

279. Reduced glutathione via ABC system (periplasm)
   ATP(4-) [cytosol] + glutathionate(1-) [periplasm] + H2O [cytosol] -> ADP(3-) [cytosol] + glutathionate(1-) [cytosol] + hydron [cytosol] + phosphate [cytosol]
   Genes: BNDDDPBB_03773 and BNDDDPBB_03774 and BNDDDPBB_03775 and BNDDDPBB_03772

280. glutathione export via ABC system (cytoplasm to periplasm)
   ATP(4-) [cytosol] + glutathionate(1-) [cytosol] + H2O [cytosol] -> ADP(3-) [cytosol] + glutathionate(1-) [periplasm] + hydron [cytosol] + phosphate [cytosol]
   Genes: BNDDDPBB_03710 and BNDDDPBB_03709

281. glycine transport in via sodium symport (periplasm)
   glycine [periplasm] + sodium(1+) [periplasm] -> glycine [cytosol] + sodium(1+) [cytosol]
   Genes: BNDDDPBB_04678

282. glycine transport via facillitated diffusion
   glycine [cytosol] <-> glycine [periplasm]
   Genes: BNDDDPBB_05157

283. glycine transport in via proton symport (periplasm)
   glycine [periplasm] + hydron [periplasm] -> glycine [cytosol] + hydron [cytosol]
   Genes: BNDDDPBB_02208 or BNDDDPBB_04856

284. beta-alanine transport in via proton symport (periplasm)
   beta-alanine [periplasm] + hydron [periplasm] -> beta-alanine [cytosol] + hydron [cytosol]
   Genes: BNDDDPBB_04856

285. D-alanine transport in via proton symport (periplasm)
   D-alanine [periplasm] + hydron [periplasm] -> D-alanine [cytosol] + hydron [cytosol]
   Genes: BNDDDPBB_04856

286. L-galactonate transport via proton symport (periplasm)
   L-galactonate [periplasm] + hydron [periplasm] -> L-galactonate [cytosol] + hydron [cytosol]
   Genes: BNDDDPBB_04731

287. thymine transport out via proton antiport (periplasm)
   hydron [periplasm] + thymine [cytosol] -> hydron [cytosol] + thymine [periplasm]

288. ethanolamine transport in via proton symport
   ethanolaminium(1+) [periplasm] + hydron [periplasm] -> ethanolaminium(1+) [cytosol] + hydron [cytosol]

289. L-alanyl-L-glutamate transport in via proton symport (periplasm)
   L-alanyl-L-glutamate(1-) [periplasm] + hydron [periplasm] -> L-alanyl-L-glutamate(1-) [cytosol] + hydron [cytosol]
   Genes: BNDDDPBB_02377 or BNDDDPBB_00315 or BNDDDPBB_04935 or BNDDDPBB_03952

290. L-alanyl-D-glutamate transport in via proton symport (periplasm)
   L-alanyl-D-glutamate(1-) [periplasm] + hydron [periplasm] -> L-alanyl-D-glutamate(1-) [cytosol] + hydron [cytosol]
   Genes: BNDDDPBB_03952 or BNDDDPBB_02377 or BNDDDPBB_00315 or BNDDDPBB_04935

291. Biotin transport via proton symport (periplasm)
   biotinate [periplasm] + hydron [periplasm] -> biotinate [cytosol] + hydron [cytosol]

292. D-tartrate transport via proton symport (3 H) (periplasm)
   3 hydron [periplasm] + D-tartrate(2-) [periplasm] -> 3 hydron [cytosol] + D-tartrate(2-) [cytosol]
   Genes: BNDDDPBB_04943

293. quorum signal AI-2 exporter
   (2R,4S)-2-methyltetrahydrofuran-2,3,3,4-tetrol [cytosol] -> (2R,4S)-2-methyltetrahydrofuran-2,3,3,4-tetrol [periplasm]
   Genes: BNDDDPBB_02414

294. autoinducer-2 ABC transporter
   ATP(4-) [cytosol] + H2O [cytosol] + (2R,4S)-2-methyltetrahydrofuran-2,3,3,4-tetrol [periplasm] -> ADP(3-) [cytosol] + hydron [cytosol] + (2R,4S)-2-methyltetrahydrofuran-2,3,3,4-tetrol [cytosol] + phosphate [cytosol]
   Genes: BNDDDPBB_02626 and BNDDDPBB_02623 and BNDDDPBB_02625 and BNDDDPBB_02624

295. cholate transport via proton antiport
   Cholate c [cytosol] + hydron [periplasm] -> Cholate c [periplasm] + hydron [cytosol]
   Genes: BNDDDPBB_04749

296. 4-hydroxybenzoate transport out via antiporter
   4-hydroxybenzoate [cytosol] + hydron [periplasm] -> 4-hydroxybenzoate [periplasm] + hydron [cytosol]
   Genes: BNDDDPBB_00580 and BNDDDPBB_00579

297. uric acid transporter
   hydron [periplasm] + 7H-purine-2,6,8-triol [periplasm] -> hydron [cytosol] + 7H-purine-2,6,8-triol [cytosol]
   Genes: BNDDDPBB_00925

298. uridine transport in via proton symport (periplasm)
   hydron [periplasm] + uridine [periplasm] -> hydron [cytosol] + uridine [cytosol]
   Genes: GAP

299. L-xylulose transport in via proton symport (periplasm)
   hydron [periplasm] + L-xylulose [periplasm] -> hydron [cytosol] + L-xylulose [cytosol]
   Genes: GAP

300. S-methylmethionine permease (periplasm)
   hydron [periplasm] + S-methyl-L-methionine [periplasm] -> hydron [cytosol] + S-methyl-L-methionine [cytosol]
   Genes: GAP

301. D-galactonate transport via proton symport (periplasm)
   D-galactonate [periplasm] + hydron [periplasm] -> D-galactonate [cytosol] + hydron [cytosol]
   Genes: GAP